# Metabolic pathways - Pseudomonas trivialis (part 4 of 10)
KEGG pathway ptv01100
Organism: Pseudomonas trivialis (Prokaryotes > Bacteria > other Gammaproteobacteria > Pseudomonas)
The steps and any description are KEGG's general ones. This genome's genes are matched to them by orthology.

Galactonate degradation, De Ley-Doudoroff pathway, galactonate => glycerate-3P (module M00552, complete in this genome):
3. 2-Dehydro-3-deoxy-6-phospho-D-galactonate <=> D-Glyceraldehyde 3-phosphate. 2-Dehydro-3-deoxy-6-phospho-D-galactonate <=> Pyruvate + D-Glyceraldehyde 3-phosphate (R01064, EC 4.1.2.21). Catalysed by 2-dehydro-3-deoxyphosphogalactonate aldolase: AA957_14280.
4. D-Glyceraldehyde 3-phosphate <=> 3-Phospho-D-glyceroyl phosphate. Reaction R01061 (AA957_06280, gapA), as in step 5 of module M00003.
5. 3-Phospho-D-glyceroyl phosphate <=> 3-Phospho-D-glycerate. Reaction R01512 (AA957_16525), as in step 4 of module M00003.

Arginine succinyltransferase pathway, arginine => glutamate (module M00879, complete in this genome):
1. L-Arginine <=> N2-Succinyl-L-arginine. Succinyl-CoA + L-Arginine <=> CoA + N2-Succinyl-L-arginine (R00832, EC 2.3.1.109). Catalysed by arginine N-succinyltransferase: AA957_21050, AA957_21055.
2. N2-Succinyl-L-arginine <=> N2-Succinyl-L-ornithine. N2-Succinyl-L-arginine + 2 H2O <=> N2-Succinyl-L-ornithine + CO2 + 2 Ammonia (R04189, EC 3.5.3.23). Catalysed by succinylarginine dihydrolase: AA957_21065.
3. N2-Succinyl-L-ornithine <=> N-Succinyl-L-glutamate 5-semialdehyde. N2-Succinyl-L-ornithine + 2-Oxoglutarate <=> N-Succinyl-L-glutamate 5-semialdehyde + L-Glutamate (R04217, EC 2.6.1.81). Catalysed by succinylornithine aminotransferase: argD (AA957_21045).
4. N-Succinyl-L-glutamate 5-semialdehyde <=> N-Succinyl-L-glutamate. N-Succinyl-L-glutamate 5-semialdehyde + NAD+ + H2O <=> N-Succinyl-L-glutamate + NADH + H+ (R05049, EC 1.2.1.71). Catalysed by succinylglutamic semialdehyde dehydrogenase: astD (AA957_21060).
5. N-Succinyl-L-glutamate <=> L-Glutamate. N-Succinyl-L-glutamate + H2O <=> L-Glutamate + Succinate (R00411, EC 3.5.1.96). Catalysed by succinylglutamate desuccinylase: AA957_21075.

Molybdenum cofactor biosynthesis, GTP => molybdenum cofactor (module M00880, complete in this genome):
1. GTP <=> (8S)-3',8-Cyclo-7,8-dihydroguanosine 5'-triphosphate. GTP + S-Adenosyl-L-methionine + Reduced acceptor <=> (8S)-3',8-Cyclo-7,8-dihydroguanosine 5'-triphosphate + 5'-Deoxyadenosine + L-Methionine + Acceptor (R09394, EC 4.1.99.22). Catalysed by GTP 3',8-cyclase: AA957_21375, AA957_26725.
2. (8S)-3',8-Cyclo-7,8-dihydroguanosine 5'-triphosphate <=> Precursor Z. (8S)-3',8-Cyclo-7,8-dihydroguanosine 5'-triphosphate + H2O <=> Precursor Z + Diphosphate (R11372, EC 4.6.1.17). Catalysed by cyclic pyranopterin monophosphate synthase: moaC (AA957_09025).
3. Precursor Z <=> Molybdopterin. Precursor Z + 2 Thiocarboxy-[sulfur-carrier protein] <=> Molybdopterin + 2 Sulfur-carrier protein (R09395, EC 2.8.1.12). Catalysed by molybdopterin synthase catalytic subunit: AA957_09015.
4. Molybdopterin <=> Adenylated molybdopterin. ATP + Molybdopterin <=> Diphosphate + Adenylated molybdopterin (R09726, EC 2.7.7.75). Catalysed by molybdopterin adenylyltransferase: AA957_05360, AA957_26655.
5. Adenylated molybdopterin <=> Molybdoenzyme molybdenum cofactor. Adenylated molybdopterin + Molybdate <=> Molybdoenzyme molybdenum cofactor + AMP + H2O (R09735, EC 2.10.1.1). Catalysed by molybdopterin molybdotransferase: AA957_05355, AA957_26660.

Methionine degradation (module M00035, complete in this genome):
1. L-Methionine <=> S-Adenosyl-L-methionine. Orthophosphate + Diphosphate + S-Adenosyl-L-methionine <=> ATP + L-Methionine + H2O (R00177, EC 2.5.1.6). Catalysed by S-adenosylmethionine synthetase: AA957_16505.
2. S-Adenosyl-L-methionine <=> S-Adenosyl-L-homocysteine. S-Adenosyl-L-methionine + DNA cytosine <=> S-Adenosyl-L-homocysteine + 5-Methylcytosine in DNA (R04858, EC 2.1.1.37). Catalysed by DNA (cytosine-5)-methyltransferase 1: AA957_20990, AA957_23815.
3. S-Adenosyl-L-homocysteine <=> L-Homocysteine. S-Adenosyl-L-homocysteine + H2O <=> Adenosine + L-Homocysteine (R00192, EC 3.13.2.1). Catalysed by adenosylhomocysteinase: AA957_16450.
4. L-Serine + L-Homocysteine <=> L-Cystathionine. L-Serine + L-Homocysteine <=> L-Cystathionine + H2O (R01290, EC 4.2.1.22). Catalysed by cystathionine beta-synthase: AA957_00625, AA957_28080.

Adenine ribonucleotide biosynthesis, IMP => ADP,ATP (module M00049, complete in this genome):
1. IMP <=> N6-(1,2-Dicarboxyethyl)-AMP. GTP + IMP + L-Aspartate <=> GDP + Orthophosphate + N6-(1,2-Dicarboxyethyl)-AMP (R01135, EC 6.3.4.4). Catalysed by adenylosuccinate synthase: AA957_11450.
2. N6-(1,2-Dicarboxyethyl)-AMP <=> AMP. N6-(1,2-Dicarboxyethyl)-AMP <=> Fumarate + AMP (R01083, EC 4.3.2.2). Catalysed by adenylosuccinate lyase: AA957_25775.
3. AMP <=> ADP. ATP + AMP <=> 2 ADP (R00127, EC 2.7.4.3). Catalysed by adenylate kinase: AA957_07905.
4. ADP <=> ATP. ATP + NDP <=> ADP + Nucleoside triphosphate (R00331, EC 2.7.4.6). Catalysed by nucleoside-diphosphate kinase: AA957_19580.

CMP-KDO biosynthesis, ribulose-5P => CMP-KDO (module M00063, complete in this genome):
1. D-Ribulose 5-phosphate <=> D-Arabinose 5-phosphate. D-Arabinose 5-phosphate <=> D-Ribulose 5-phosphate (R01530, EC 5.3.1.13). Catalysed by arabinose-5-phosphate isomerase: AA957_09545.
2. D-Arabinose 5-phosphate <=> 3-Deoxy-D-manno-octulosonate 8-phosphate. 3-Deoxy-D-manno-octulosonate 8-phosphate + Orthophosphate <=> Phosphoenolpyruvate + D-Arabinose 5-phosphate + H2O (R03254, EC 2.5.1.55). Catalysed by 2-dehydro-3-deoxyphosphooctonate aldolase (KDO 8-P synthase): AA957_07660.
3. 3-Deoxy-D-manno-octulosonate 8-phosphate <=> 3-Deoxy-D-manno-octulosonate. 3-Deoxy-D-manno-octulosonate 8-phosphate + H2O <=> 3-Deoxy-D-manno-octulosonate + Orthophosphate (R03350, EC 3.1.3.45). Catalysed by 3-deoxy-D-manno-octulosonate 8-phosphate phosphatase (KDO 8-P phosphatase): AA957_09550.
4. 3-Deoxy-D-manno-octulosonate <=> CMP-3-deoxy-D-manno-octulosonate. CTP + 3-Deoxy-D-manno-octulosonate <=> Diphosphate + CMP-3-deoxy-D-manno-octulosonate (R03351, EC 2.7.7.38). Catalysed by 3-deoxy-manno-octulosonate cytidylyltransferase (CMP-KDO synthetase): AA957_26000.

Entner-Doudoroff pathway, glucose-6P => glyceraldehyde-3P + pyruvate (module M00008, complete in this genome):
1. beta-D-Glucose 6-phosphate <=> D-Glucono-1,5-lactone 6-phosphate. Reaction R02736 (AA957_01820, AA957_20620), as in step 1 of module M00004.
2. D-Glucono-1,5-lactone 6-phosphate <=> 6-Phospho-D-gluconate. Reaction R02035 (AA957_20625, AA957_27510), as in step 2 of module M00004.
3. 6-Phospho-D-gluconate <=> 2-Dehydro-3-deoxy-6-phospho-D-gluconate. 6-Phospho-D-gluconate <=> 2-Dehydro-3-deoxy-6-phospho-D-gluconate + H2O (R02036, EC 4.2.1.12). Catalysed by phosphogluconate dehydratase: AA957_20045.
4. 2-Dehydro-3-deoxy-6-phospho-D-gluconate <=> D-Glyceraldehyde 3-phosphate + Pyruvate (R05605, EC 4.1.2.14). Catalysed by 2-dehydro-3-deoxyphosphogluconate aldolase / (4S)-4-hydroxy-2-oxoglutarate aldolase: AA957_20630.

Assimilatory sulfate reduction, sulfate => H2S (module M00176, complete in this genome):
1. Sulfate <=> Adenylyl sulfate. ATP + Sulfate <=> Diphosphate + Adenylyl sulfate (R00529, EC 2.7.7.4). Catalysed by bifunctional enzyme CysN/CysC: AA957_10215; sulfate adenylyltransferase subunit 2: AA957_10225.
2. Adenylyl sulfate <=> 3'-Phosphoadenylyl sulfate. ATP + Adenylyl sulfate <=> ADP + 3'-Phosphoadenylyl sulfate (R00509, EC 2.7.1.25). Catalysed by adenylylsulfate kinase: AA957_04375, AA957_11660; bifunctional enzyme CysN/CysC: AA957_10215.
3. 3'-Phosphoadenylyl sulfate <=> Sulfite. Thioredoxin + 3'-Phosphoadenylyl sulfate <=> Thioredoxin disulfide + Sulfite + Adenosine 3',5'-bisphosphate (R02021, EC 1.8.4.8). Catalysed by phosphoadenosine phosphosulfate reductase: AA957_21625.
4. Sulfite <=> Hydrogen sulfide. Hydrogen sulfide + 3 NADP+ + 3 H2O <=> Sulfite + 3 NADPH + 3 H+ (R00858, EC 1.8.1.2). Catalysed by sulfite reductase (NADPH) flavoprotein alpha-component: AA957_09945, AA957_27895; sulfite reductase (NADPH) hemoprotein beta-component: AA957_01965, AA957_29175.

Glycine cleavage system (module M00621, complete in this genome):
1. Glycine + Lipoylprotein <=> [Protein]-S8-aminomethyldihydrolipoyllysine + CO2 (R03425, EC 1.4.4.2). Catalysed by glycine cleavage system P protein (glycine dehydrogenase): AA957_20370.
2. [Protein]-S8-aminomethyldihydrolipoyllysine + Tetrahydrofolate <=> Dihydrolipoylprotein + 5,10-Methylenetetrahydrofolate + Ammonia (R04125, EC 2.1.2.10). Catalysed by glycine cleavage system T protein (aminomethyltransferase): AA957_15725, gcvT (AA957_20360).
3. Dihydrolipoylprotein <=> Lipoylprotein. Dihydrolipoylprotein + NAD+ <=> Lipoylprotein + NADH + H+ (R03815, EC 1.8.1.4). Catalysed by dihydrolipoyl dehydrogenase: AA957_03975, AA957_05115.
4. From the substrate of step 2: Glycine + Tetrahydrofolate <=> Ammonia + 5,10-Methylenetetrahydrofolate. Glycine + Tetrahydrofolate + NAD+ <=> 5,10-Methylenetetrahydrofolate + Ammonia + CO2 + NADH + H+ (R01221, EC 1.4.1.27). Catalysed by glycine cleavage system P protein (glycine dehydrogenase): AA957_20370; dihydrolipoyl dehydrogenase: AA957_03975, AA957_05115; glycine cleavage system T protein (aminomethyltransferase): AA957_15725, gcvT; glycine cleavage system H protein: AA957_15730, AA957_20375.

Catechol ortho-cleavage, catechol => 3-oxoadipate (module M00568, complete in this genome):
1. Catechol <=> cis,cis-Muconate. Catechol + Oxygen <=> cis,cis-Muconate (R00817, EC 1.13.11.1). Catalysed by catechol 1,2-dioxygenase: AA957_19050.
2. cis,cis-Muconate <=> (S)-5-Oxo-2,5-dihydrofuran-2-acetate (R06989, EC 5.5.1.1). Catalysed by muconate cycloisomerase: AA957_19040.
3. (S)-5-Oxo-2,5-dihydrofuran-2-acetate <=> 2-Oxo-2,3-dihydrofuran-5-acetate (R06990, EC 5.3.3.4). Catalysed by muconolactone D-isomerase: AA957_19045.
4. 2-Oxo-2,3-dihydrofuran-5-acetate <=> 3-Oxoadipate. 2-Oxo-2,3-dihydrofuran-5-acetate + H2O <=> 3-Oxoadipate (R02991, EC 3.1.1.24). Catalysed by 3-oxoadipate enol-lactonase: AA957_07260, AA957_22175.

Leucine biosynthesis, 2-oxoisovalerate => 2-oxoisocaproate (module M00432, complete in this genome):
1. 3-Methyl-2-oxobutanoic acid + Acetyl-CoA <=> alpha-Isopropylmalate. alpha-Isopropylmalate + CoA <=> Acetyl-CoA + 3-Methyl-2-oxobutanoic acid + H2O (R01213, EC 2.3.3.13). Catalysed by 2-isopropylmalate synthase: AA957_19635.
2. alpha-Isopropylmalate => (2R,3S)-3-Isopropylmalate. alpha-Isopropylmalate <=> 2-Isopropylmaleate + H2O (R03968, EC 4.2.1.33). Catalysed by 3-isopropylmalate/(R)-2-methylmalate dehydratase large subunit: AA957_23670; 3-isopropylmalate/(R)-2-methylmalate dehydratase small subunit: AA957_23675. Then: (2R,3S)-3-Isopropylmalate <=> 2-Isopropylmaleate + H2O (R04001, EC 4.2.1.33). Catalysed by 3-isopropylmalate/(R)-2-methylmalate dehydratase large subunit: AA957_23670; 3-isopropylmalate/(R)-2-methylmalate dehydratase small subunit: AA957_23675.
3. (2R,3S)-3-Isopropylmalate <=> 4-Methyl-2-oxopentanoate. (2R,3S)-3-Isopropylmalate + NAD+ <=> (2S)-2-Isopropyl-3-oxosuccinate + NADH + H+ (R04426, EC 1.1.1.85). Catalysed by 3-isopropylmalate dehydrogenase: AA957_23685. Then: 4-Methyl-2-oxopentanoate + CO2 <=> (2S)-2-Isopropyl-3-oxosuccinate (R01652). Non-enzymatic.

Fatty acid biosynthesis, initiation (module M00082, complete in this genome):
1. Acetyl-CoA <=> Malonyl-CoA. ATP + Acetyl-CoA + HCO3- <=> ADP + Orthophosphate + Malonyl-CoA (R00742, EC 6.4.1.2). Catalysed by acetyl-CoA carboxylase, biotin carboxylase subunit: AA957_10985; acetyl-CoA carboxylase carboxyl transferase subunit alpha: AA957_07675; acetyl-CoA carboxylase carboxyl transferase subunit beta: AA957_23715; acetyl-CoA carboxylase biotin carboxyl carrier protein: AA957_10980.
2. Malonyl-CoA <=> Malonyl-[acyl-carrier protein]. Malonyl-CoA + Acyl-carrier protein <=> CoA + Malonyl-[acyl-carrier protein] (R01626, EC 2.3.1.39). Catalysed by [acyl-carrier-protein] S-malonyltransferase: AA957_21325.
3. From the substrate of step 1: Acetyl-CoA <=> Acetyl-[acyl-carrier protein]. Reaction R01624. No gene is listed for this step.
4. Acetyl-[acyl-carrier protein] + Malonyl-[acyl-carrier protein] <=> Acetoacetyl-[acp]. Reaction R04355 (AA957_05045, AA957_11960, AA957_00145, AA957_11975, AA957_21340), as in step 1 of module M00083.
  Alternative to steps 3-4: Acetyl-CoA + Malonyl-[acyl-carrier protein] <=> Acetoacetyl-[acp]. Acetyl-CoA + Malonyl-[acyl-carrier protein] <=> Acetoacetyl-[acp] + CoA + CO2 (R10707, EC 2.3.1.180). Catalysed by 3-oxoacyl-[acyl-carrier-protein] synthase III: AA957_22570.

dTDP-L-Rha biosynthesis, Glc-1P => dTDP-L-Rha (module M00793, complete in this genome):
1. D-Glucose 1-phosphate <=> dTDP-glucose. dTTP + D-Glucose 1-phosphate <=> Diphosphate + dTDP-glucose (R02328, EC 2.7.7.24). Catalysed by glucose-1-phosphate thymidylyltransferase: AA957_13005.
2. dTDP-glucose <=> dTDP-4-oxo-6-deoxy-D-glucose. dTDP-glucose <=> dTDP-4-oxo-6-deoxy-D-glucose + H2O (R06513, EC 4.2.1.46). Catalysed by dTDP-glucose 4,6-dehydratase: AA957_13000.
3. dTDP-4-oxo-6-deoxy-D-glucose <=> dTDP-4-dehydro-beta-L-rhamnose (R06514, EC 5.1.3.13). Catalysed by dTDP-4-dehydrorhamnose 3,5-epimerase: AA957_13010.
4. dTDP-4-dehydro-beta-L-rhamnose <=> dTDP-L-rhamnose. dTDP-L-rhamnose + NADP+ <=> dTDP-4-dehydro-beta-L-rhamnose + NADPH + H+ (R02777, EC 1.1.1.133). Catalysed by dTDP-4-dehydrorhamnose reductase: AA957_13015, AA957_17655.

Lipoic acid biosynthesis, plants and bacteria, octanoyl-ACP => dihydrolipoyl-E2/H (module M00881, complete in this genome):
1. Octanoyl-[acp] <=> [Lipoyl-carrier protein E2]-N6-octanoyl-L-lysine. Octanoyl-[acp] + Lipoyl-carrier protein E2 <=> [Lipoyl-carrier protein E2]-N6-octanoyl-L-lysine + Acyl-carrier protein (R12427, EC 2.3.1.181). Catalysed by lipoyl(octanoyl) transferase: AA957_18025.
2. [Lipoyl-carrier protein E2]-N6-octanoyl-L-lysine <=> Enzyme N6-(dihydrolipoyl)lysine. [Lipoyl-carrier protein E2]-N6-octanoyl-L-lysine + [Fe-S] cluster scaffold protein carrying a [4Fe-4S]2+ cluster + 2 S-Adenosyl-L-methionine + 2 Reduced [2Fe-2S] ferredoxin + 8 H+ <=> Enzyme N6-(dihydrolipoyl)lysine + [Fe-S] cluster scaffold protein + 2 Hydrogen sulfide + 4 Fe2+ + 2 L-Methionine + 2 5'-Deoxyadenosine + 2 Oxidized [2Fe-2S] ferredoxin (R12423, EC 2.8.1.8). Catalysed by lipoyl synthase: AA957_18030.
3. From the substrate of step 1: Octanoyl-[acp] <=> [Glycine cleavage system H]-N6-octanoyl-L-lysine. Octanoyl-[acp] + Glycine cleavage system H <=> [Glycine cleavage system H]-N6-octanoyl-L-lysine + Acyl-carrier protein (R12428, EC 2.3.1.181). Catalysed by lipoyl(octanoyl) transferase: AA957_18025.
4. [Glycine cleavage system H]-N6-octanoyl-L-lysine <=> Dihydrolipoylprotein. [Glycine cleavage system H]-N6-octanoyl-L-lysine + [Fe-S] cluster scaffold protein carrying a [4Fe-4S]2+ cluster + 2 S-Adenosyl-L-methionine + 2 Reduced [2Fe-2S] ferredoxin + 8 H+ <=> Dihydrolipoylprotein + [Fe-S] cluster scaffold protein + 2 Hydrogen sulfide + 4 Fe2+ + 2 L-Methionine + 2 5'-Deoxyadenosine + 2 Oxidized [2Fe-2S] ferredoxin (R12424, EC 2.8.1.8). Catalysed by lipoyl synthase: AA957_18030.

UDP-L-FucNAc biosynthesis, UDP-GlcNAc => UDP-L-FucNAc (module M00923, complete in this genome):
1. UDP-N-acetyl-alpha-D-glucosamine <=> UDP-2-acetamido-2,6-dideoxy-beta-L-arabino-hexos-4-ulose. UDP-N-acetyl-alpha-D-glucosamine <=> UDP-2-acetamido-2,6-dideoxy-beta-L-arabino-hexos-4-ulose + H2O (R09697, EC 4.2.1.115). Catalysed by UDP-N-acetylglucosamine 4,6-dehydratase: AA957_05815.
2. UDP-2-acetamido-2,6-dideoxy-beta-L-arabino-hexos-4-ulose <=> UDP-2-acetamido-2,6-dideoxy-beta-L-lyxo-4-hexulose (R12553, EC 1.1.1.367). Catalysed by UDP-2-acetamido-2,6-beta-L-arabino-hexul-4-ose reductase: AA957_05810.
3. UDP-2-acetamido-2,6-dideoxy-beta-L-lyxo-4-hexulose <=> UDP-2-acetamido-2,6-dideoxy-beta-L-talose. UDP-2-acetamido-2,6-dideoxy-beta-L-lyxo-4-hexulose + NADPH + H+ <=> UDP-2-acetamido-2,6-dideoxy-beta-L-talose + NADP+ (R12552, EC 1.1.1.367). Catalysed by UDP-2-acetamido-2,6-beta-L-arabino-hexul-4-ose reductase: AA957_05810.
4. UDP-2-acetamido-2,6-dideoxy-beta-L-talose <=> UDP-N-acetyl-beta-L-fucosamine (R10676, EC 5.1.3.28). Catalysed by UDP-N-acetyl-L-fucosamine synthase: AA957_05805.

Hydroxyproline degradation, trans-4-hydroxy-L-proline => 2-oxoglutarate (module M00948, complete in this genome):
1. Hydroxyproline <=> cis-4-Hydroxy-D-proline (R03296, EC 5.1.1.8). Catalysed by 4-hydroxyproline epimerase: AA957_28680.
2. cis-4-Hydroxy-D-proline <=> 1-Pyrroline-4-hydroxy-2-carboxylate. cis-4-Hydroxy-D-proline + Acceptor <=> 1-Pyrroline-4-hydroxy-2-carboxylate + Reduced acceptor (R11428, EC 1.5.99.-). Catalysed by D-hydroxyproline dehydrogenase: AA957_28665.
3. 1-Pyrroline-4-hydroxy-2-carboxylate <=> 2,5-Dioxopentanoate. 1-Pyrroline-4-hydroxy-2-carboxylate + H2O <=> 2,5-Dioxopentanoate + Ammonia (R02280, EC 3.5.4.22). Catalysed by 1-pyrroline-4-hydroxy-2-carboxylate deaminase: AA957_28675.
4. 2,5-Dioxopentanoate <=> 2-Oxoglutarate. 2,5-Dioxopentanoate + NADP+ + H2O <=> 2-Oxoglutarate + NADPH + H+ (R00264, EC 1.2.1.26, 1.2.1.3). Catalysed by aldehyde dehydrogenase (NAD+): AA957_24605; 2,5-dioxopentanoate dehydrogenase: AA957_02980, AA957_28670.

Guanine ribonucleotide degradation, GMP => Urate (module M00959, complete in this genome):
1. GMP <=> Guanosine. GMP + H2O <=> Guanosine + Orthophosphate (R01227, EC 3.1.3.5, 3.1.3.-). Catalysed by 5'-nucleotidase: AA957_05580; 5'/3'-nucleotidase: AA957_07615; GMP/IMP 5'-nucleotidase: AA957_13045.
2. Guanosine <=> Guanine. Guanosine + Orthophosphate <=> Guanine + alpha-D-Ribose 1-phosphate (R02147, EC 2.4.2.1). Catalysed by purine-nucleoside/S-methyl-5'-thioadenosine phosphorylase / adenosine deaminase: AA957_10110, AA957_10505; purine/pyrimidine-nucleoside phosphorylase: AA957_22825.
3. Guanine <=> Xanthine. Guanine + H2O <=> Xanthine + Ammonia (R01676, EC 3.5.4.3). Catalysed by guanine deaminase: AA957_21850.
4. Xanthine <=> Urate. Reaction R02103 (AA957_18375, AA957_18370, AA957_21865, AA957_21860, AA957_18365), as in step 7 of module M00958.

UDP-MurNAc biosynthesis, anhMurNAc => UDP-MurNAc (module M00996, complete in this genome):
1. 1,6-Anhydro-N-acetyl-beta-muramate <=> N-Acetylmuramic acid 6-phosphate. ATP + 1,6-Anhydro-N-acetyl-beta-muramate + H2O <=> ADP + N-Acetylmuramic acid 6-phosphate (R12755, EC 2.7.1.170). Catalysed by anhydro-N-acetylmuramic acid kinase: AA957_17300.
2. N-Acetylmuramic acid 6-phosphate <=> N-Acetylmuramate. N-Acetylmuramic acid 6-phosphate + H2O <=> N-Acetylmuramate + Orthophosphate (R11785, EC 3.1.3.105). Catalysed by N-acetyl-D-muramate 6-phosphate phosphatase: AA957_05985.
3. N-Acetylmuramate <=> N-Acetylmuramic acid alpha-1-phosphate. N-Acetylmuramate + ATP <=> N-Acetylmuramic acid alpha-1-phosphate + ADP (R11024, EC 2.7.1.221). Catalysed by N-acetylmuramate 1-kinase: AA957_17150.
4. N-Acetylmuramic acid alpha-1-phosphate <=> UDP-N-acetylmuramate. N-Acetylmuramic acid alpha-1-phosphate + UTP <=> UDP-N-acetylmuramate + Diphosphate (R11025, EC 2.7.7.99). Catalysed by N-acetyl-alpha-D-muramate 1-phosphate uridylyltransferase: AA957_17155.

Serine biosynthesis, glycerate-3P => serine (module M00020, complete in this genome):
1. 3-Phospho-D-glycerate <=> 3-Phosphonooxypyruvate. 3-Phospho-D-glycerate + NAD+ <=> 3-Phosphonooxypyruvate + NADH + H+ (R01513, EC 1.1.1.95). Catalysed by D-3-phosphoglycerate dehydrogenase / 2-oxoglutarate reductase: AA957_15930.
2. 3-Phosphonooxypyruvate <=> O-Phospho-L-serine. O-Phospho-L-serine + 2-Oxoglutarate <=> 3-Phosphonooxypyruvate + L-Glutamate (R04173, EC 2.6.1.52). Catalysed by phosphoserine aminotransferase: AA957_05955.
3. O-Phospho-L-serine <=> L-Serine. O-Phospho-L-serine + H2O <=> L-Serine + Orthophosphate (R00582, EC 3.1.3.3). Catalysed by phosphoserine phosphatase: AA957_11550; phosphoserine / homoserine phosphotransferase: thrH.

Phenylalanine biosynthesis, chorismate => phenylpyruvate => phenylalanine (module M00024, complete in this genome):
1. Chorismate <=> Prephenate (R01715, EC 5.4.99.5). Catalysed by chorismate mutase: AA957_12365; chorismate mutase / prephenate dehydratase: AA957_05950.
2. Prephenate <=> Phenylpyruvate. Prephenate <=> Phenylpyruvate + H2O + CO2 (R01373, EC 4.2.1.51, 4.2.1.91). Catalysed by cyclohexadienyl dehydratase: AA957_06555; chorismate mutase / prephenate dehydratase: AA957_05950.
3. Phenylpyruvate <=> L-Phenylalanine. L-Phenylalanine + 2-Oxoglutarate <=> Phenylpyruvate + L-Glutamate (R00694, EC 2.6.1.1, 2.6.1.57, 2.6.1.9). Catalysed by aspartate aminotransferase: AA957_22515; histidinol-phosphate aminotransferase: AA957_05945, AA957_09495, AA957_19325; aromatic-amino-acid transaminase: AA957_23590.

Tyrosine biosynthesis, chorismate => arogenate => tyrosine (module M00040, complete in this genome):
1. Chorismate <=> Prephenate. Reaction R01715 (AA957_12365, AA957_05950), as in step 1 of module M00024.
2. Prephenate <=> L-Arogenate. Oxaloacetate + L-Arogenate <=> L-Aspartate + Prephenate (R01731, EC 2.6.1.57). Catalysed by aromatic-amino-acid transaminase: AA957_23590.
3. L-Arogenate <=> L-Tyrosine. L-Arogenate + NAD+ <=> L-Tyrosine + CO2 + NADH + H+ (R00732, EC 1.3.1.43). Catalysed by cyclohexadieny/prephenate dehydrogenase / 3-phosphoshikimate 1-carboxyvinyltransferase: AA957_05940.

Proline biosynthesis, glutamate => proline (module M00015, complete in this genome):
1. L-Glutamate <=> L-Glutamyl 5-phosphate. ATP + L-Glutamate <=> ADP + L-Glutamyl 5-phosphate (R00239, EC 2.7.2.11). Catalysed by glutamate 5-kinase: AA957_19165.
2. L-Glutamyl 5-phosphate <=> L-Glutamate 5-semialdehyde. L-Glutamate 5-semialdehyde + Orthophosphate + NADP+ <=> L-Glutamyl 5-phosphate + NADPH + H+ (R03313, EC 1.2.1.41). Catalysed by glutamate-5-semialdehyde dehydrogenase: AA957_17975.
3. L-Glutamate 5-semialdehyde <=> (S)-1-Pyrroline-5-carboxylate. L-Glutamate 5-semialdehyde <=> (S)-1-Pyrroline-5-carboxylate + H2O (R03314). Non-enzymatic.
4. (S)-1-Pyrroline-5-carboxylate <=> L-Proline. L-Proline + NADP+ <=> (S)-1-Pyrroline-5-carboxylate + NADPH + H+ (R01251, EC 1.5.1.2). Catalysed by pyrroline-5-carboxylate reductase: AA957_16240, AA957_28150.

UDP-Glc biosynthesis, Glc => UDP-Glc (module M00549, complete in this genome):
1. alpha-D-Glucose <=> alpha-D-Glucose 6-phosphate. ATP + alpha-D-Glucose <=> ADP + alpha-D-Glucose 6-phosphate (R01786, EC 2.7.1.2). Catalysed by glucokinase: AA957_20050.
2. alpha-D-Glucose 6-phosphate <=> D-Glucose 1-phosphate. D-Glucose 1-phosphate <=> alpha-D-Glucose 6-phosphate (R00959, EC 5.4.2.2). Catalysed by phosphoglucomutase: AA957_00370; phosphomannomutase / phosphoglucomutase: AA957_15200.
3. D-Glucose 1-phosphate <=> UDP-glucose. UTP + D-Glucose 1-phosphate <=> Diphosphate + UDP-glucose (R00289, EC 2.7.7.9). Catalysed by UTP--glucose-1-phosphate uridylyltransferase: AA957_29025.

Betaine biosynthesis, choline => betaine (module M00555, complete in this genome):
1. Choline <=> Betaine aldehyde. Choline + Acceptor <=> Betaine aldehyde + Reduced acceptor (R01025, EC 1.1.99.1). Catalysed by choline dehydrogenase: AA957_16620.
2. Betaine aldehyde <=> Betaine. Betaine aldehyde + NAD+ + H2O <=> Betaine + NADH + 2 H+ (R02565, EC 1.2.1.8). Catalysed by betaine-aldehyde dehydrogenase: AA957_06605, AA957_16625. Alternatively: Betaine aldehyde + NADP+ + H2O <=> Betaine + NADPH + 2 H+ (R02566, EC 1.2.1.8). Catalysed by betaine-aldehyde dehydrogenase: AA957_06605, AA957_16625.

Dissimilatory nitrate reduction, nitrate => ammonia (module M00530, complete in this genome):
1. Nitrate <=> Nitrite. Nitrite + Acceptor + H2O <=> Nitrate + Reduced acceptor (R00798, EC 1.7.99.-). Catalysed by nitrate reductase / nitrite oxidoreductase, alpha subunit: narZ (AA957_26700); nitrate reductase / nitrite oxidoreductase, beta subunit: narH (AA957_26705); nitrate reductase gamma subunit: AA957_26715. Alternatively: Nitrate + Hydroquinone <=> Nitrite + Quinone + H2O (R09497, EC 1.7.5.1). Catalysed by nitrate reductase / nitrite oxidoreductase, alpha subunit: narZ; nitrate reductase / nitrite oxidoreductase, beta subunit: narH; nitrate reductase gamma subunit: AA957_26715.
2. Nitrite <=> Ammonia. Ammonia + 3 NAD+ + 2 H2O <=> Nitrite + 3 NADH + 3 H+ (R00787, EC 1.7.1.15). Catalysed by nitrite reductase (NADH) large subunit: AA957_27900; nitrite reductase (NADH) small subunit: AA957_27905.

Phosphatidylethanolamine (PE) biosynthesis, PA => PS => PE (module M00093, complete in this genome):
1. Phosphatidate <=> CDP-diacylglycerol. CTP + Phosphatidate <=> Diphosphate + CDP-diacylglycerol (R01799, EC 2.7.7.41). Catalysed by phosphatidate cytidylyltransferase: AA957_07730, AA957_14570.
2. CDP-diacylglycerol <=> Phosphatidylserine. CDP-diacylglycerol + L-Serine <=> CMP + Phosphatidylserine (R01800, EC 2.7.8.8). Catalysed by CDP-diacylglycerol---serine O-phosphatidyltransferase: pssA (AA957_00980); CDP-diacylglycerol---serine O-phosphatidyltransferase: AA957_18880.
3. Phosphatidylserine <=> Phosphatidylethanolamine. Phosphatidylserine <=> Phosphatidylethanolamine + CO2 (R02055, EC 4.1.1.65). Catalysed by phosphatidylserine decarboxylase: AA957_11545.

Arginine biosynthesis, ornithine => arginine (module M00844, complete in this genome):
1. Carbamoyl phosphate + L-Ornithine <=> L-Citrulline. Carbamoyl phosphate + L-Ornithine <=> Orthophosphate + L-Citrulline (R01398, EC 2.1.3.3). Catalysed by ornithine carbamoyltransferase: AA957_08285, AA957_20395.
2. L-Citrulline + L-Aspartate <=> N-(L-Arginino)succinate. ATP + L-Citrulline + L-Aspartate <=> AMP + Diphosphate + N-(L-Arginino)succinate (R01954, EC 6.3.4.5). Catalysed by argininosuccinate synthase: AA957_08240.
3. N-(L-Arginino)succinate <=> L-Arginine + Fumarate. N-(L-Arginino)succinate <=> Fumarate + L-Arginine (R01086, EC 4.3.2.1). Catalysed by argininosuccinate lyase: AA957_15435.

D-Arginine racemization, D-arginine => L-arginine (module M00947, complete in this genome):
1. D-Arginine <=> 5-Guanidino-2-oxopentanoate. D-Arginine + Acceptor + H2O <=> 5-Guanidino-2-oxopentanoate + Ammonia + Reduced acceptor (R11018, EC 1.4.99.6). Catalysed by D-arginine dehydrogenase: AA957_03150.
2. 5-Guanidino-2-oxopentanoate <=> L-Arginine. 5-Guanidino-2-oxopentanoate + NADH + H+ + Ammonia <=> L-Arginine + NAD+ + H2O (R11031, EC 1.4.1.25). Catalysed by L-arginine dehydrogenase: AA957_03145. Alternatively: 5-Guanidino-2-oxopentanoate + NADPH + H+ + Ammonia <=> L-Arginine + NADP+ + H2O (R11032, EC 1.4.1.25). Catalysed by L-arginine dehydrogenase: AA957_03145.

UDP-QuiNAc biosynthesis, UDP-GlcNAc => UDP-QuiNAc (module M01009, complete in this genome):
1. UDP-N-acetyl-alpha-D-glucosamine <=> UDP-2-acetamido-4-dehydro-2,6-dideoxyglucose. UDP-N-acetyl-alpha-D-glucosamine <=> UDP-2-acetamido-4-dehydro-2,6-dideoxyglucose + H2O (R10266, EC 4.2.1.135). Catalysed by UDP-N-acetylglucosamine 4,6-dehydratase: AA957_05785.
2. UDP-2-acetamido-4-dehydro-2,6-dideoxyglucose <=> UDP-2-acetamido-2,6-dideoxy-alpha-D-glucose. UDP-2-acetamido-4-dehydro-2,6-dideoxyglucose + NADPH + H+ <=> UDP-2-acetamido-2,6-dideoxy-alpha-D-glucose + NADP+ (R12556, EC 1.1.1.426). Catalysed by UDP-N-acetyl-alpha-D-quinovosamine dehydrogenase: AA957_05795. Alternatively: UDP-2-acetamido-4-dehydro-2,6-dideoxyglucose + NADH + H+ <=> UDP-2-acetamido-2,6-dideoxy-alpha-D-glucose + NAD+ (R12760, EC 1.1.1.426). Catalysed by UDP-N-acetyl-alpha-D-quinovosamine dehydrogenase: AA957_05795.

GDP-Man biosynthesis, Fru-6P => GDP-Man (module M01000, complete in this genome):
1. D-Fructose 6-phosphate <=> D-Mannose 6-phosphate. D-Mannose 6-phosphate <=> D-Fructose 6-phosphate (R00772, EC 5.3.1.8). Catalysed by mannose-1-phosphate guanylyltransferase / mannose-6-phosphate isomerase: AA957_04465, AA957_09105.
2. D-Mannose 6-phosphate <=> D-Mannose 1-phosphate (R01818, EC 5.4.2.8). Catalysed by phosphomannomutase / phosphoglucomutase: AA957_15200.
3. D-Mannose 1-phosphate <=> GDP-mannose. GTP + D-Mannose 1-phosphate <=> Diphosphate + GDP-mannose (R00885, EC 2.7.7.13). Catalysed by mannose-1-phosphate guanylyltransferase: cpsB (AA957_26915); mannose-1-phosphate guanylyltransferase / mannose-6-phosphate isomerase: AA957_04465, AA957_09105.

Cysteine biosynthesis, serine => cysteine (module M00021, complete in this genome):
1. L-Serine <=> O-Acetyl-L-serine. L-Serine + Acetyl-CoA <=> O-Acetyl-L-serine + CoA (R00586, EC 2.3.1.30). Catalysed by serine O-acetyltransferase: AA957_13225, AA957_19535, AA957_21700.
2. O-Acetyl-L-serine + Hydrogen sulfide <=> L-Cysteine. O-Acetyl-L-serine + Hydrogen sulfide <=> L-Cysteine + Acetate (R00897, EC 2.5.1.47). Catalysed by cysteine synthase: AA957_06415, AA957_07450, AA957_21705.

Glutathione biosynthesis, glutamate => glutathione (module M00118, complete in this genome):
1. L-Glutamate <=> gamma-L-Glutamyl-L-cysteine. ATP + L-Glutamate + L-Cysteine <=> ADP + Orthophosphate + gamma-L-Glutamyl-L-cysteine (R00894, EC 6.3.2.2). Catalysed by glutamate---cysteine ligase: AA957_13160.
2. gamma-L-Glutamyl-L-cysteine <=> Glutathione. ATP + gamma-L-Glutamyl-L-cysteine + Glycine <=> ADP + Orthophosphate + Glutathione (R00497, EC 6.3.2.3). Catalysed by glutathione synthase: AA957_16295.

Anthranilate degradation, anthranilate => catechol (module M00637, complete in this genome):
1. Anthranilate <=> Catechol. Anthranilate + Oxygen + NADH + H+ <=> Catechol + Ammonia + CO2 + NAD+ (R00823, EC 1.14.12.1). Catalysed by anthranilate 1,2-dioxygenase (deaminating, decarboxylating) large subunit: AA957_19025; anthranilate 1,2-dioxygenase (deaminating, decarboxylating) small subunit: AA957_19020; anthranilate 1,2-dioxygenase reductase component: antC (AA957_19015). Alternatively: Anthranilate + Oxygen + NADPH + H+ <=> Catechol + Ammonia + CO2 + NADP+ (R00825, EC 1.14.12.1). Catalysed by anthranilate 1,2-dioxygenase (deaminating, decarboxylating) large subunit: AA957_19025; anthranilate 1,2-dioxygenase (deaminating, decarboxylating) small subunit: AA957_19020; anthranilate 1,2-dioxygenase reductase component: antC.

Proline degradation, proline => glutamate (module M00970, complete in this genome):
1. L-Proline <=> (S)-1-Pyrroline-5-carboxylate. L-Proline + Quinone <=> (S)-1-Pyrroline-5-carboxylate + Hydroquinone (R01253, EC 1.5.5.2). Catalysed by RHH-type transcriptional regulator, proline utilization regulon repressor / proline dehydrogenase / delta 1-pyrroline-5-carboxylate dehydrogenase: putA (AA957_11820).
2. (S)-1-Pyrroline-5-carboxylate <=> L-Glutamate 5-semialdehyde. L-Glutamate 5-semialdehyde <=> (S)-1-Pyrroline-5-carboxylate + H2O (R03314). Non-enzymatic.
3. L-Glutamate 5-semialdehyde <=> L-Glutamate. L-Glutamate 5-semialdehyde + NADP+ + H2O <=> L-Glutamate + NADPH + H+ (R13148, EC 1.2.1.88). Catalysed by RHH-type transcriptional regulator, proline utilization regulon repressor / proline dehydrogenase / delta 1-pyrroline-5-carboxylate dehydrogenase: putA.

GDP-L-Fuc biosynthesis, GDP-Man => GDP-L-Fuc (module M01016, complete in this genome):
1. GDP-mannose <=> GDP-4-dehydro-6-deoxy-D-mannose. GDP-mannose <=> GDP-4-dehydro-6-deoxy-D-mannose + H2O (R00888, EC 4.2.1.47). Catalysed by GDPmannose 4,6-dehydratase: AA957_26895.
2. GDP-4-dehydro-6-deoxy-D-mannose <=> GDP-L-fucose. GDP-L-fucose + NADP+ <=> GDP-4-dehydro-6-deoxy-D-mannose + NADPH + H+ (R05692, EC 1.1.1.271). Catalysed by GDP-L-fucose synthase: AA957_26900.

Cobalamin biosynthesis, aerobic, uroporphyrinogen III => precorrin 2 => cobyrinate a,c-diamide (module M00925, partly present):
1. Uroporphyrinogen III <=> Precorrin 2. Reaction R03194 (AA957_25860, AA957_21770, AA957_15455), as in step 6 of module M00846.
2. Precorrin 2 <=> Precorrin 3A. S-Adenosyl-L-methionine + Precorrin 2 <=> S-Adenosyl-L-homocysteine + Precorrin 3A + H+ (R03948, EC 2.1.1.130). Catalysed by precorrin-2/cobalt-factor-2 C20-methyltransferase: AA957_11040.
3. Precorrin 3A <=> Precorrin 3B. Precorrin 3A + Oxygen + NADH + H+ <=> Precorrin 3B + NAD+ + H2O (R05217, EC 1.14.13.83). Catalysed by precorrin-3B synthase: AA957_11050.
4. Precorrin 3B <=> Precorrin 4. S-Adenosyl-L-methionine + Precorrin 3B <=> S-Adenosyl-L-homocysteine + Precorrin 4 (R05180, EC 2.1.1.131). Catalysed by cobalt-precorrin 5A hydrolase / cobalt-factor III methyltransferase / precorrin-3B C17-methyltransferase: AA957_11035.
5. Precorrin 4 <=> Precorrin 5. S-Adenosyl-L-methionine + Precorrin 4 <=> S-Adenosyl-L-homocysteine + Precorrin 5 (R05181, EC 2.1.1.133). Catalysed by precorrin-4/cobalt-precorrin-4 C11-methyltransferase: AA957_01930.
